# Biosynthesis of nucleotide sugars - Gordonia sp. NB41Y
KEGG pathway gon01250
Organism: Gordonia sp. NB41Y (Prokaryotes > Bacteria > Actinomycetota > Gordonia)
Projected from a reference pathway through KEGG orthologs, so not all of it need apply to this organism.
Only part of this genome's gene assignments is listed here.
Class: Pathway map

UDP-MurNAc biosynthesis, Fru-6P => UDP-MurNAc (module M00995, complete in this genome):
(1) D-Fructose 6-phosphate => D-Glucosamine 6-phosphate. L-Glutamine + D-Fructose 6-phosphate <=> L-Glutamate + D-Glucosamine 6-phosphate (R00768, EC 2.6.1.16). Catalysed by glutamine---fructose-6-phosphate transaminase (isomerizing): glmS (Q9K23_05010).
(2) D-Glucosamine 6-phosphate => alpha-D-Glucosamine 1-phosphate. Reaction R02060.
(3) alpha-D-Glucosamine 1-phosphate => N-Acetyl-alpha-D-glucosamine 1-phosphate. Acetyl-CoA + alpha-D-Glucosamine 1-phosphate <=> CoA + N-Acetyl-alpha-D-glucosamine 1-phosphate (R05332, EC 2.3.1.157). Catalysed by bifunctional UDP-N-acetylglucosamine pyrophosphorylase / glucosamine-1-phosphate N-acetyltransferase: glmU (Q9K23_05905).
(4) N-Acetyl-alpha-D-glucosamine 1-phosphate => UDP-N-acetyl-alpha-D-glucosamine. UTP + N-Acetyl-alpha-D-glucosamine 1-phosphate <=> Diphosphate + UDP-N-acetyl-alpha-D-glucosamine (R00416, EC 2.7.7.23). Catalysed by bifunctional UDP-N-acetylglucosamine pyrophosphorylase / glucosamine-1-phosphate N-acetyltransferase: glmU.
(5) UDP-N-acetyl-alpha-D-glucosamine => UDP-N-acetyl-3-(1-carboxyvinyl)-D-glucosamine. Phosphoenolpyruvate + UDP-N-acetyl-alpha-D-glucosamine <=> UDP-N-acetyl-3-(1-carboxyvinyl)-D-glucosamine + Orthophosphate (R00660, EC 2.5.1.7). Catalysed by UDP-N-acetylglucosamine 1-carboxyvinyltransferase: murA (Q9K23_03845).
(6) UDP-N-acetyl-3-(1-carboxyvinyl)-D-glucosamine => UDP-N-acetylmuramate. Reaction R03191 or R03192.

Further reactions:
* dTDP-glucose => dTDP-4-oxo-6-deoxy-D-glucose. dTDP-glucose <=> dTDP-4-oxo-6-deoxy-D-glucose + H2O (R06513, EC 4.2.1.46). Catalysed by dTDP-glucose 4,6-dehydratase: rfbB (Q9K23_09795).
* alpha-D-Glucose 6-phosphate => D-Glucose 1-phosphate. D-Glucose 1-phosphate <=> alpha-D-Glucose 6-phosphate (R00959, EC 5.4.2.2). Catalysed by phosphoglucomutase: pgm (Q9K23_20615).
* UDP-alpha-D-galactose <=> UDP-alpha-D-galactofuranose (R00505, EC 5.4.99.9). Catalysed by UDP-galactopyranose mutase: glf (Q9K23_11250).
* D-Glucose 1-phosphate => ADP-glucose. ATP + D-Glucose 1-phosphate <=> Diphosphate + ADP-glucose (R00948, EC 2.7.7.27). Catalysed by glucose-1-phosphate adenylyltransferase: glgC (Q9K23_21340).
* UDP-L-arabinose <=> UDP-L-arabinofuranose (R09009, EC 5.4.99.9). Catalysed by UDP-galactopyranose mutase: glf.

Modules complete in this genome:
* UDP-Glc biosynthesis, Glc => UDP-Glc (M00549)
* UDP-GlcNAc biosynthesis, prokaryotes, Fru-6P => UDP-GlcNAc (M00909)
* UDP-MurNAc biosynthesis, Fru-6P => UDP-MurNAc (M00995)
* UDP-Galf biosynthesis, UDP-Glc => UDP-Galf (M01004)
